A KEGG organism pathway
Organism: Paenibacillus yonginensis (Prokaryotes > Bacteria > Bacilli > Paenibacillus) (part 5 of 6)
The steps and any description are KEGG's general ones. This genome's genes are matched to them by orthology.

Further reactions:
Dihydrofolate <=> Folate. Dihydrofolate + NADP+ <=> Folate + NADPH + H+ (R02236, EC 1.5.1.3). Catalysed by dihydrofolate reductase: AWM70_08485.
L-Methionine <=> Methanethiol. O-Acetyl-L-homoserine + Methanethiol <=> L-Methionine + Acetate (R00651, EC 2.5.1.49). Catalysed by O-acetylhomoserine (thiol)-lyase: AWM70_07565.
Thiosulfate <=> Sulfite. Thiosulfate + Cyanide ion <=> Sulfite + Thiocyanate (R01931, EC 2.8.1.1). Catalysed by thiosulfate/3-mercaptopyruvate sulfurtransferase: AWM70_02065.
P1,P4-Bis(5'-adenosyl)tetraphosphate <=> ADP. P1,P4-Bis(5'-adenosyl)tetraphosphate + H2O <=> 2 ADP (R00125, EC 3.6.1.41). Catalysed by bis(5'-nucleosyl)-tetraphosphatase (symmetrical): AWM70_11815.
Adenosine <=> Adenine. Adenosine + Orthophosphate <=> Adenine + alpha-D-Ribose 1-phosphate (R01561, EC 2.4.2.1). Catalysed by purine-nucleoside phosphorylase: AWM70_10110; purine-nucleoside phosphorylase: AWM70_01655; purine-nucleoside/S-methyl-5'-thioadenosine phosphorylase / adenosine deaminase: AWM70_11235; purine/pyrimidine-nucleoside phosphorylase: AWM70_07650.
AMP <=> Adenine. AMP + Diphosphate <=> Adenine + 5-Phospho-alpha-D-ribose 1-diphosphate (R00190, EC 2.4.2.7). Catalysed by adenine phosphoribosyltransferase: AWM70_13340.
dATP <=> dADP. dATP + Pyruvate <=> dADP + Phosphoenolpyruvate (R01138, EC 2.7.1.40). Catalysed by pyruvate kinase: AWM70_03445, AWM70_20565.
dADP <=> dAMP. ATP + dAMP <=> ADP + dADP (R01547, EC 2.7.4.3). Catalysed by adenylate kinase: AWM70_16505.
Deoxyadenosine <=> Adenine. Deoxyadenosine + Orthophosphate <=> Adenine + 2-Deoxy-D-ribose 1-phosphate (R02557, EC 2.4.2.1). Catalysed by purine-nucleoside phosphorylase: AWM70_10110; purine-nucleoside phosphorylase: AWM70_01655.
dAMP <=> Deoxyadenosine. ATP + Deoxyadenosine <=> ADP + dAMP (R02089, EC 2.7.1.76). Catalysed by deoxyadenosine/deoxycytidine kinase: AWM70_16910.
ATP <=> dATP. ATP + Formate <=> dATP + CO2 + H2O (R11634, EC 1.1.98.6). Catalysed by ribonucleoside-triphosphate reductase (formate): AWM70_21160.
L-Methionine <=> L-Methionine S-oxide. L-Methionine + Thioredoxin disulfide + H2O <=> L-Methionine S-oxide + Thioredoxin (R02025, EC 1.8.4.14). Catalysed by L-methionine (R)-S-oxide reductase: AWM70_21885.
Cob(I)yrinate a,c diamide <=> Adenosyl cobyrinate a,c diamide. Cob(I)yrinate a,c diamide + ATP <=> Adenosyl cobyrinate a,c diamide + Triphosphate (R05220, EC 2.5.1.17). Catalysed by cob(I)alamin adenosyltransferase: AWM70_02825.
1-(5'-Phosphoribosyl)-5-amino-4-imidazolecarboxamide <=> 5-Amino-4-imidazolecarboxyamide. 1-(5'-Phosphoribosyl)-5-amino-4-imidazolecarboxamide + Diphosphate <=> 5-Amino-4-imidazolecarboxyamide + 5-Phospho-alpha-D-ribose 1-diphosphate (R04378, EC 2.4.2.7). Catalysed by adenine phosphoribosyltransferase: AWM70_13340.
Hypoxanthine <=> Adenine. Adenine + H2O <=> Hypoxanthine + Ammonia (R01244, EC 3.5.4.2). Catalysed by adenine deaminase: AWM70_09230, AWM70_20585.
Hypoxanthine <=> Deoxyinosine. Deoxyinosine + Orthophosphate <=> Hypoxanthine + 2-Deoxy-D-ribose 1-phosphate (R02748, EC 2.4.2.1). Catalysed by purine-nucleoside phosphorylase: AWM70_10110; purine-nucleoside phosphorylase: AWM70_01655.
IMP <=> Hypoxanthine. IMP + Diphosphate <=> Hypoxanthine + 5-Phospho-alpha-D-ribose 1-diphosphate (R01132, EC 2.4.2.8). Catalysed by hypoxanthine phosphoribosyltransferase: AWM70_18785.
Dimethylallyl diphosphate <=> tRNA containing 6-isopentenyladenosine. Dimethylallyl diphosphate + tRNA adenine <=> Diphosphate + tRNA containing 6-isopentenyladenosine (R01122, EC 2.5.1.75). Catalysed by tRNA dimethylallyltransferase: AWM70_08715.
3-Methyl-2-oxobutanoic acid <=> L-Valine. L-Valine + H2O + NAD+ <=> 3-Methyl-2-oxobutanoic acid + Ammonia + NADH + H+ (R01434, EC 1.4.1.9). Catalysed by leucine dehydrogenase: AWM70_19325.
3-Methyl-2-oxobutanoic acid <=> [Dihydrolipoyllysine-residue (2-methylpropanoyl)transferase] S-(2-methylpropanoyl)dihydrolipoyllysine. 3-Methyl-2-oxobutanoic acid + Enzyme N6-(lipoyl)lysine <=> [Dihydrolipoyllysine-residue (2-methylpropanoyl)transferase] S-(2-methylpropanoyl)dihydrolipoyllysine + CO2 (R01701, EC 1.2.4.4). Catalysed by 2-oxoisovalerate dehydrogenase E1 component subunit alpha: AWM70_10160; 2-oxoisovalerate dehydrogenase E1 component subunit beta: AWM70_10155.
2-Oxobutanoate <=> Propanoyl-CoA. 2 Oxidized ferredoxin + 2-Oxobutanoate + CoA <=> 2 Reduced ferredoxin + Propanoyl-CoA + CO2 + 2 H+ (R01199, EC 1.2.7.1). Catalysed by pyruvate ferredoxin oxidoreductase alpha subunit: AWM70_07840; pyruvate ferredoxin oxidoreductase gamma subunit: AWM70_07835.
2-Oxobutanoate <=> Propanoyl-CoA. 2-Oxobutanoate + CoA <=> Propanoyl-CoA + Formate (R06987, EC 2.3.1.54). Catalysed by formate C-acetyltransferase: AWM70_10425.
2-Oxobutanoate <=> 2-(alpha-Hydroxypropyl)thiamine diphosphate. 2-Oxobutanoate + Thiamin diphosphate <=> 2-(alpha-Hydroxypropyl)thiamine diphosphate + CO2 (R10996, EC 1.2.4.4). Catalysed by 2-oxoisovalerate dehydrogenase E1 component subunit alpha: AWM70_10160; 2-oxoisovalerate dehydrogenase E1 component subunit beta: AWM70_10155.
2-(alpha-Hydroxypropyl)thiamine diphosphate <=> Enzyme N6-(S-propyldihydrolipoyl)lysine. 2-(alpha-Hydroxypropyl)thiamine diphosphate + Enzyme N6-(lipoyl)lysine <=> Enzyme N6-(S-propyldihydrolipoyl)lysine + Thiamin diphosphate (R10997, EC 1.2.4.4). Catalysed by 2-oxoisovalerate dehydrogenase E1 component subunit alpha: AWM70_10160; 2-oxoisovalerate dehydrogenase E1 component subunit beta: AWM70_10155.
(S)-3-Methyl-2-oxopentanoic acid <=> L-Isoleucine. L-Isoleucine + NAD+ + H2O <=> (S)-3-Methyl-2-oxopentanoic acid + Ammonia + NADH + H+ (R02196, EC 1.4.1.9). Catalysed by leucine dehydrogenase: AWM70_19325.
(S)-3-Methyl-2-oxopentanoic acid <=> [Dihydrolipoyllysine-residue (2-methylpropanoyl)transferase] S-(2-methylbutanoyl)dihydrolipoyllysine. (S)-3-Methyl-2-oxopentanoic acid + Enzyme N6-(lipoyl)lysine <=> [Dihydrolipoyllysine-residue (2-methylpropanoyl)transferase] S-(2-methylbutanoyl)dihydrolipoyllysine + CO2 (R04225, EC 1.2.4.4). Catalysed by 2-oxoisovalerate dehydrogenase E1 component subunit alpha: AWM70_10160; 2-oxoisovalerate dehydrogenase E1 component subunit beta: AWM70_10155.
(S)-2-Methylbutanoyl-CoA <=> [Dihydrolipoyllysine-residue (2-methylpropanoyl)transferase] S-(2-methylbutanoyl)dihydrolipoyllysine. (S)-2-Methylbutanoyl-CoA + Enzyme N6-(dihydrolipoyl)lysine <=> CoA + [Dihydrolipoyllysine-residue (2-methylpropanoyl)transferase] S-(2-methylbutanoyl)dihydrolipoyllysine (R03174, EC 2.3.1.168). Catalysed by 2-oxoisovalerate dehydrogenase E2 component (dihydrolipoyl transacylase): AWM70_10150.
alpha-D-Glucose <=> D-Fructose (R00878, EC 5.3.1.5). Catalysed by xylose isomerase: AWM70_04535.
D-Fructose <=> D-Fructose 6-phosphate. ATP + D-Fructose <=> ADP + D-Fructose 6-phosphate (R00760, EC 2.7.1.4). Catalysed by fructokinase: AWM70_11785.
D-Fructose 1-phosphate <=> Glycerone phosphate. D-Fructose 1-phosphate <=> Glycerone phosphate + D-Glyceraldehyde (R02568, EC 4.1.2.13). Catalysed by fructose-bisphosphate aldolase, class II: AWM70_18465.
D-Fructose 1-phosphate <=> D-Fructose 1,6-bisphosphate. ATP + D-Fructose 1-phosphate <=> ADP + D-Fructose 1,6-bisphosphate (R13203, EC 2.7.1.56). Catalysed by 1-phosphofructokinase: AWM70_03775.
alpha-D-Glucose <=> beta-D-Glucose (R01602, EC 5.1.3.3). Catalysed by aldose 1-epimerase: AWM70_04520, AWM70_14515.
beta-D-Glucose <=> beta-D-Glucose 6-phosphate. ATP + beta-D-Glucose <=> ADP + beta-D-Glucose 6-phosphate (R01600, EC 2.7.1.2). Catalysed by glucokinase: AWM70_14750, AWM70_18190.
alpha-D-Glucose <=> Dextrin. Dextrin + H2O <=> D-Glucose + Dextrin (R01791, EC 3.2.1.10). Catalysed by oligo-1,6-glucosidase: AWM70_05760, AWM70_20850.
alpha-D-Glucose 6-phosphate <=> alpha-D-Glucose. Protein N(pi)-phospho-L-histidine + D-Glucose <=> Protein histidine + alpha-D-Glucose 6-phosphate (R02738, EC 2.7.1.199). Catalysed by sugar PTS system EIIA component: AWM70_05635, AWM70_15085; glucose PTS system EIICBA or EIICB component: AWM70_12985.
CTP <=> CMP. CTP + H2O <=> CMP + Diphosphate (R00515, EC 3.6.1.-). Catalysed by nucleoside triphosphate pyrophosphatase: AWM70_13610.
Cytidine <=> Uridine. Cytidine + H2O <=> Uridine + Ammonia (R01878, EC 3.5.4.5). Catalysed by cytidine deaminase: AWM70_11535.
Cytidine <=> Cytosine. Cytidine + Orthophosphate <=> Cytosine + alpha-D-Ribose 1-phosphate (R02296, EC 2.4.2.2). Catalysed by pyrimidine-nucleoside phosphorylase: deoA; purine/pyrimidine-nucleoside phosphorylase: AWM70_07650.
CMP <=> Cytidine. ATP + Cytidine <=> ADP + CMP (R00513, EC 2.7.1.48). Catalysed by uridine kinase: AWM70_17890.
CMP <=> Cytidine. UTP + Cytidine <=> UDP + CMP (R00516). Catalysed by uridine kinase: AWM70_17890.
CMP <=> Cytidine. GTP + Cytidine <=> GDP + CMP (R00517, EC 2.7.1.48). Catalysed by uridine kinase: AWM70_17890.
CMP <=> Cytidine. dATP + Cytidine <=> dADP + CMP (R01548). Catalysed by uridine kinase: AWM70_17890.
CMP <=> Cytidine. dGTP + Cytidine <=> dGDP + CMP (R02091). Catalysed by uridine kinase: AWM70_17890.
CMP <=> Cytidine. dCTP + Cytidine <=> dCDP + CMP (R02371). Catalysed by uridine kinase: AWM70_17890.
CMP <=> Cytidine. dUTP + Cytidine <=> dUDP + CMP (R02372). Catalysed by uridine kinase: AWM70_17890.
CDP <=> CMP. ATP + CMP <=> ADP + CDP (R00512, EC 2.7.4.25). Catalysed by CMP/dCMP kinase: AWM70_09935.
dUDP <=> dUMP. ATP + dUMP <=> ADP + dUDP (R02098, EC 2.7.4.9). Catalysed by dTMP kinase: AWM70_18995.
dUMP <=> dCMP. dCMP + H2O <=> dUMP + Ammonia (R01663, EC 3.5.4.12). Catalysed by dCMP deaminase: AWM70_11760.
dUTP <=> UTP. UTP + Formate <=> dUTP + CO2 + H2O (R11635, EC 1.1.98.6). Catalysed by ribonucleoside-triphosphate reductase (formate): AWM70_21160.
CTP <=> dCTP. CTP + Formate <=> dCTP + CO2 + H2O (R11636, EC 1.1.98.6). Catalysed by ribonucleoside-triphosphate reductase (formate): AWM70_21160.
L-Serine <=> Dehydroalanine. L-Serine <=> Dehydroalanine + H2O (R00590, EC 4.3.1.17). Catalysed by L-serine dehydratase: AWM70_03035, AWM70_03040.
L-Serine <=> 5,10-Methylenetetrahydromethanopterin. L-Serine + 5,6,7,8-Tetrahydromethanopterin <=> 5,10-Methylenetetrahydromethanopterin + Glycine + H2O (R09099, EC 2.1.2.1). Catalysed by glycine hydroxymethyltransferase: AWM70_17470.
Chitin <=> N-Acetyl-D-glucosamine. Chitin + H2O <=> N-Acetyl-D-glucosamine + Chitin (R01206, EC 3.2.1.14). Catalysed by chitinase: AWM70_07270, AWM70_17945, AWM70_21855.
Chitin <=> Chitobiose. Chitin + H2O <=> Chitobiose + Chitin (R02334, EC 3.2.1.14). Catalysed by chitinase: AWM70_07270, AWM70_17945, AWM70_21855.
Chitobiose <=> N-Acetyl-D-glucosamine. Chitobiose + H2O <=> 2 N-Acetyl-D-glucosamine (R00022, EC 3.2.1.52). Catalysed by beta-N-acetylhexosaminidase: AWM70_06255, AWM70_10390; hexosaminidase: AWM70_12160, AWM70_19995.
Uroporphyrinogen I <=> Coproporphyrinogen I. Uroporphyrinogen I <=> Coproporphyrinogen I + 4 CO2 (R04972, EC 4.1.1.37). Catalysed by uroporphyrinogen decarboxylase: AWM70_03895.
Protoporphyrin <=> Magnesium protoporphyrin. ATP + Protoporphyrin + Magnesium cation + H2O <=> ADP + Orthophosphate + Magnesium protoporphyrin + 2 H+ (R03877, EC 6.6.1.1). Catalysed by magnesium chelatase subunit D: AWM70_07410; magnesium chelatase subunit I: AWM70_07405.
Heme <=> Heme O. Heme + H2O + trans,trans-Farnesyl diphosphate <=> Heme O + Diphosphate (R07411, EC 2.5.1.141). Catalysed by heme o synthase: AWM70_14505.
Heme O <=> Heme A. Heme O + H2O + 2 Acceptor <=> Heme A + 2 Reduced acceptor (R07412, EC 1.17.99.9). Catalysed by heme a synthase: AWM70_14425.
Hydroxyproline <=> L-1-Pyrroline-3-hydroxy-5-carboxylate. Hydroxyproline + NAD+ <=> L-1-Pyrroline-3-hydroxy-5-carboxylate + NADH + H+ (R03291, EC 1.5.1.2). Catalysed by pyrroline-5-carboxylate reductase: AWM70_09540.
Hydroxyproline <=> L-1-Pyrroline-3-hydroxy-5-carboxylate. Hydroxyproline + NADP+ <=> L-1-Pyrroline-3-hydroxy-5-carboxylate + NADPH + H+ (R03293, EC 1.5.1.2). Catalysed by pyrroline-5-carboxylate reductase: AWM70_09540.
alpha-D-Ribose 1-phosphate <=> D-Ribose 5-phosphate (R01057, EC 5.4.2.2, 5.4.2.7). Catalysed by phosphoglucomutase: AWM70_17345; phosphopentomutase: AWM70_10115.
UMP <=> UTP. UTP + H2O <=> UMP + Diphosphate (R00662, EC 3.6.1.-). Catalysed by nucleoside triphosphate pyrophosphatase: AWM70_13610.
UMP <=> Uracil. UMP + Diphosphate <=> Uracil + 5-Phospho-alpha-D-ribose 1-diphosphate (R00966, EC 2.4.2.9). Catalysed by uracil phosphoribosyltransferase: AWM70_17460; pyrimidine operon attenuation protein / uracil phosphoribosyltransferase: AWM70_11175.
UMP <=> Uridine. UTP + Uridine <=> UDP + UMP (R00967). Catalysed by uridine kinase: AWM70_17890.
UMP <=> Uridine. GTP + Uridine <=> GDP + UMP (R00968, EC 2.7.1.48). Catalysed by uridine kinase: AWM70_17890.
UMP <=> Uridine. ITP + Uridine <=> IDP + UMP (R00970). Catalysed by uridine kinase: AWM70_17890.
UMP <=> Uridine. dGTP + Uridine <=> dGDP + UMP (R01880). Catalysed by uridine kinase: AWM70_17890.
UMP <=> Uridine. dTTP + Uridine <=> dTDP + UMP (R02097). Catalysed by uridine kinase: AWM70_17890.
UMP <=> Uridine. dCTP + Uridine <=> dCDP + UMP (R02327). Catalysed by uridine kinase: AWM70_17890.
UMP <=> Uridine. dUTP + Uridine <=> dUDP + UMP (R02332). Catalysed by uridine kinase: AWM70_17890.
Thiamin diphosphate <=> Thiamin monophosphate. Thiamin diphosphate + H2O <=> Thiamin monophosphate + Orthophosphate (R00615, EC 3.6.1.-). Catalysed by ribosome biogenesis GTPase / thiamine phosphate phosphatase: AWM70_02530, AWM70_10575.
Thiamin diphosphate <=> Thiamin triphosphate. Thiamin diphosphate + ADP <=> Thiamin triphosphate + AMP (R11319, EC 2.7.4.3). Catalysed by adenylate kinase: AWM70_16505.
Inositol 1-phosphate <=> myo-Inositol. Inositol 1-phosphate + H2O <=> myo-Inositol + Orthophosphate (R01185, EC 3.1.3.25). Catalysed by myo-inositol-1(or 4)-monophosphatase: AWM70_22115.
Links Menaquinol and Menaquinone. 2 Menaquinol + Oxygen + n H+ <=> 2 Menaquinone + 2 H2O + n H+ (R09492, EC 7.1.1.5). Catalysed by cytochrome aa3-600 menaquinol oxidase subunit I: AWM70_01225.
Menaquinone <=> Menaquinol. Menaquinone + H+ + NADH <=> Menaquinol + NAD+ (R02964, EC 1.6.5.2). Catalysed by NAD(P)H dehydrogenase (quinone): AWM70_20445; NAD(P)H dehydrogenase (quinone): AWM70_20655; NAD(P)H dehydrogenase (quinone): AWM70_06095, AWM70_08110.
2-Polyprenyl-6-methoxy-1,4-benzoquinone <=> 2-Polyprenyl-3-methyl-6-methoxy-1,4-benzoquinone. 2-Polyprenyl-6-methoxy-1,4-benzoquinone + S-Adenosyl-L-methionine <=> 2-Polyprenyl-3-methyl-6-methoxy-1,4-benzoquinone + S-Adenosyl-L-homocysteine (R08774). Catalysed by demethylmenaquinone methyltransferase / 2-methoxy-6-polyprenyl-1,4-benzoquinol methylase: AWM70_09865.
Links Ubiquinol and Ubiquinone. 2 Ubiquinol + Oxygen + 4 H+ <=> 2 Ubiquinone + 2 H2O + 4 H+ (R11325, EC 7.1.1.7). Catalysed by cytochrome bd ubiquinol oxidase subunit I: AWM70_20590; cytochrome bd ubiquinol oxidase subunit II: AWM70_20595.
Links Ubiquinol and Ubiquinone. 2 Ubiquinol + Oxygen + 8 H+ <=> 2 Ubiquinone + 2 H2O + 8 H+ (R11335, EC 7.1.1.3). Catalysed by cytochrome o ubiquinol oxidase subunit II: AWM70_01220.
meso-2,6-Diaminoheptanedioate <=> UDP-N-acetylmuramoyl-L-alanyl-gamma-D-glutamyl-meso-2,6-diaminopimelate. ATP + UDP-N-acetylmuramoyl-L-alanyl-D-glutamate + meso-2,6-Diaminoheptanedioate <=> ADP + Orthophosphate + UDP-N-acetylmuramoyl-L-alanyl-gamma-D-glutamyl-meso-2,6-diaminopimelate (R02788, EC 6.3.2.13). Catalysed by UDP-N-acetylmuramoyl-L-alanyl-D-glutamate--2,6-diaminopimelate ligase: AWM70_11310.
UDP-N-acetylmuramoyl-L-alanyl-gamma-D-glutamyl-meso-2,6-diaminopimelate <=> UDP-N-acetylmuramoyl-L-alanyl-D-glutamyl-6-carboxy-L-lysyl-D-alanyl-D-alanine. ATP + UDP-N-acetylmuramoyl-L-alanyl-gamma-D-glutamyl-meso-2,6-diaminopimelate + D-Alanyl-D-alanine <=> ADP + Orthophosphate + UDP-N-acetylmuramoyl-L-alanyl-D-glutamyl-6-carboxy-L-lysyl-D-alanyl-D-alanine (R04617, EC 6.3.2.10). Catalysed by UDP-N-acetylmuramoyl-tripeptide--D-alanyl-D-alanine ligase: AWM70_11305.
UDP-N-acetylmuramoyl-L-alanyl-D-glutamyl-6-carboxy-L-lysyl-D-alanyl-D-alanine <=> Undecaprenyl-diphospho-N-acetylmuramoyl-L-alanyl-D-glutamyl-meso-2,6-diaminopimeloyl-D-alanyl-D-alanine. UDP-N-acetylmuramoyl-L-alanyl-D-glutamyl-6-carboxy-L-lysyl-D-alanyl-D-alanine + di-trans,poly-cis-Undecaprenyl phosphate <=> UMP + Undecaprenyl-diphospho-N-acetylmuramoyl-L-alanyl-D-glutamyl-meso-2,6-diaminopimeloyl-D-alanyl-D-alanine (R05630, EC 2.7.8.13). Catalysed by phospho-N-acetylmuramoyl-pentapeptide-transferase: AWM70_11300.
Undecaprenyl-diphospho-N-acetylmuramoyl-L-alanyl-D-glutamyl-meso-2,6-diaminopimeloyl-D-alanyl-D-alanine <=> Undecaprenyl-diphospho-N-acetylmuramoyl-(N-acetylglucosamine)-L-alanyl-D-glutamyl-meso-2,6-diaminopimeloyl-D-alanyl-D-alanine. Undecaprenyl-diphospho-N-acetylmuramoyl-L-alanyl-D-glutamyl-meso-2,6-diaminopimeloyl-D-alanyl-D-alanine + UDP-N-acetyl-alpha-D-glucosamine <=> Undecaprenyl-diphospho-N-acetylmuramoyl-(N-acetylglucosamine)-L-alanyl-D-glutamyl-meso-2,6-diaminopimeloyl-D-alanyl-D-alanine + UDP (R05032, EC 2.4.1.227). Catalysed by UDP-N-acetylglucosamine--N-acetylmuramyl-(pentapeptide) pyrophosphoryl-undecaprenol N-acetylglucosamine transferase: AWM70_06195, AWM70_11090, AWM70_11285.
Sucrose <=> D-Glucose + D-Fructose. Sucrose + H2O <=> D-Fructose + D-Glucose (R00801, EC 3.2.1.10). Catalysed by oligo-1,6-glucosidase: AWM70_05760, AWM70_20850.
alpha,alpha'-Trehalose 6-phosphate <=> D-Glucose. H2O + alpha,alpha'-Trehalose 6-phosphate <=> D-Glucose + D-Glucose 6-phosphate (R00837, EC 3.2.1.93). Catalysed by trehalose-6-phosphate hydrolase: AWM70_14590.
Cellobiose <=> D-Glucose. Cellobiose + H2O <=> 2 D-Glucose (R00306, EC 3.2.1.21). Catalysed by beta-glucosidase: AWM70_08085, AWM70_09110, AWM70_12850, AWM70_13245, AWM70_17950, AWM70_19770, AWM70_20810; beta-glucosidase: AWM70_01175.
Cellodextrin <=> Cellobiose. Cellodextrin + (n-2) H2O <=> (n-2) D-Glucose + Cellobiose (R02887, EC 3.2.1.21). Catalysed by beta-glucosidase: AWM70_08085, AWM70_09110, AWM70_12850, AWM70_13245, AWM70_17950, AWM70_19770, AWM70_20810; beta-glucosidase: AWM70_01175.
beta-D-Glucoside <=> D-Glucose. beta-D-Glucoside + H2O <=> D-Glucose + ROH (R03527, EC 3.2.1.21). Catalysed by beta-glucosidase: AWM70_08085, AWM70_09110, AWM70_12850, AWM70_13245, AWM70_17950, AWM70_19770, AWM70_20810; beta-glucosidase: AWM70_01175.
D-Glucuronolactone <=> D-Glucarate. D-Glucuronolactone + NAD+ + 2 H2O <=> D-Glucarate + NADH + H+ (R02957, EC 1.2.1.3). Catalysed by aldehyde dehydrogenase (NAD+): AWM70_02095.
L-Arabinose <=> L-Ribulose (R01761, EC 5.3.1.4). Catalysed by L-arabinose isomerase: AWM70_19685.
O-Succinyl-L-homoserine <=> 2-Oxobutanoate. O-Succinyl-L-homoserine + H2O <=> 2-Oxobutanoate + Succinate + Ammonia (R00999, EC 2.5.1.48). Catalysed by cystathionine gamma-synthase: AWM70_02870.
O-Succinyl-L-homoserine <=> L-Homocysteine. O-Succinyl-L-homoserine + Hydrogen sulfide <=> L-Homocysteine + Succinate (R01288, EC 2.5.1.48). Catalysed by cystathionine gamma-synthase: AWM70_02870.
Indole-3-acetaldehyde <=> Indole-3-acetate. Indole-3-acetaldehyde + NAD+ + H2O <=> Indole-3-acetate + NADH + H+ (R02678, EC 1.2.1.3). Catalysed by aldehyde dehydrogenase (NAD+): AWM70_02095.
3-Hydroxyanthranilate <=> Cinnavalininate. 2 3-Hydroxyanthranilate + 4 Oxygen <=> Cinnavalininate + 2 Superoxide + 2 Hydrogen peroxide + 2 H+ (R02670, EC 1.11.1.6). Catalysed by catalase: AWM70_19925, AWM70_20575.
Nicotinate D-ribonucleotide <=> Nicotinate. Nicotinate D-ribonucleotide + Diphosphate + ADP + Orthophosphate <=> Nicotinate + 5-Phospho-alpha-D-ribose 1-diphosphate + ATP + H2O + H+ (R01724, EC 6.3.4.21). Catalysed by nicotinate phosphoribosyltransferase: AWM70_05405.
Nicotinate D-ribonucleoside <=> Nicotinate. Nicotinate D-ribonucleoside + Orthophosphate <=> Nicotinate + alpha-D-Ribose 1-phosphate + H+ (R02295, EC 2.4.2.1). Catalysed by purine-nucleoside phosphorylase: AWM70_10110; purine-nucleoside phosphorylase: AWM70_01655.
NAD+ <=> NADP+. ATP + NAD+ <=> ADP + NADP+ (R00104, EC 2.7.1.23). Catalysed by NAD+ kinase: ppnK (AWM70_14555).
NAD+ <=> Nicotinamide. NAD+ + Histone N6-acetyl-L-lysine + H2O <=> Nicotinamide + Histone-L-lysine + O-Acetyl-ADP-ribose + H+ (R10633, EC 2.3.1.286). Catalysed by NAD-dependent protein deacetylase/lipoamidase: AWM70_13040.
NAD+ <=> Nicotinamide. NAD+ + Protein N6-acetyl-L-lysine + H2O <=> Nicotinamide + Protein lysine + O-Acetyl-ADP-ribose + H+ (R10634, EC 2.3.1.286). Catalysed by NAD-dependent protein deacetylase/lipoamidase: AWM70_13040.
dGDP <=> dGTP. dGTP + Pyruvate <=> dGDP + Phosphoenolpyruvate (R01858, EC 2.7.1.40). Catalysed by pyruvate kinase: AWM70_03445, AWM70_20565.
dGDP <=> dGMP. ATP + dGMP <=> ADP + dGDP (R02090, EC 2.7.4.8). Catalysed by guanylate kinase: AWM70_10625.
dCDP <=> dCMP. ATP + dCMP <=> ADP + dCDP (R01665, EC 2.7.4.25). Catalysed by CMP/dCMP kinase: AWM70_09935.
4-Methyl-2-oxopentanoate <=> L-Leucine. L-Leucine + H2O + NAD+ <=> 4-Methyl-2-oxopentanoate + Ammonia + NADH + H+ (R01088, EC 1.4.1.9). Catalysed by leucine dehydrogenase: AWM70_19325.
Links Enzyme N6-(lipoyl)lysine + 4-Methyl-2-oxopentanoate and [Dihydrolipoyllysine-residue (2-methylpropanoyl)transferase] S-(3-methylbutanoyl)dihydrolipoyllysine. 4-Methyl-2-oxopentanoate + Enzyme N6-(lipoyl)lysine <=> [Dihydrolipoyllysine-residue (2-methylpropanoyl)transferase] S-(3-methylbutanoyl)dihydrolipoyllysine + CO2 (R01702, EC 1.2.4.4). Catalysed by 2-oxoisovalerate dehydrogenase E1 component subunit alpha: AWM70_10160; 2-oxoisovalerate dehydrogenase E1 component subunit beta: AWM70_10155.
1,4-beta-D-Mannan <=> D-Mannose. 1,4-beta-D-Mannan + (n-1) H2O <=> n D-Mannose (R01332, EC 3.2.1.78). Catalysed by mannan endo-1,4-beta-mannosidase: AWM70_00835.
L-Alanine <=> Pyruvate. L-Alanine + NAD+ + H2O <=> Pyruvate + Ammonia + NADH + H+ (R00396, EC 1.4.1.1). Catalysed by alanine dehydrogenase: AWM70_10520.
L-Alanine <=> D-Alanine (R00401, EC 5.1.1.1). Catalysed by alanine racemase: AWM70_02120, AWM70_07215.
Formate <=> CO2. Formate + NAD+ <=> H+ + CO2 + NADH (R00519, EC 1.17.1.9). Catalysed by formate dehydrogenase major subunit: AWM70_12755.
Formate <=> Oxalate. Oxalate <=> Formate + CO2 (R00522, EC 4.1.1.2). Catalysed by oxalate decarboxylase: AWM70_06515.
Indole <=> L-Tryptophan. L-Serine + Indole <=> L-Tryptophan + H2O (R00674, EC 4.2.1.20). Catalysed by tryptophan synthase alpha chain: AWM70_09780; tryptophan synthase beta chain: AWM70_09785.
D-Glucono-1,5-lactone <=> beta-D-Glucose. beta-D-Glucose + NAD+ <=> D-Glucono-1,5-lactone + NADH + H+ (R01520, EC 1.1.1.47). Catalysed by glucose 1-dehydrogenase: AWM70_07825.
D-Glucono-1,5-lactone <=> beta-D-Glucose. beta-D-Glucose + NADP+ <=> D-Glucono-1,5-lactone + NADPH + H+ (R01521, EC 1.1.1.47). Catalysed by glucose 1-dehydrogenase: AWM70_07825.
D-Gluconic acid <=> 6-Phospho-D-gluconate. ATP + D-Gluconic acid <=> ADP + 6-Phospho-D-gluconate (R01737, EC 2.7.1.12). Catalysed by gluconokinase: AWM70_04570, AWM70_19080.
2-Dehydro-3-deoxy-D-gluconate <=> (4S)-4,6-Dihydroxy-2,5-dioxohexanoate. 2-Dehydro-3-deoxy-D-gluconate + NAD+ <=> (4S)-4,6-Dihydroxy-2,5-dioxohexanoate + NADH + H+ (R01542, EC 1.1.1.127). Catalysed by 2-dehydro-3-deoxy-D-gluconate 5-dehydrogenase: AWM70_12090.
O-Phospho-L-serine <=> L-Cysteine. O-Phospho-L-serine + Hydrogen sulfide <=> L-Cysteine + Orthophosphate (R07274, EC 2.5.1.47). Catalysed by cysteine synthase: AWM70_07165, AWM70_18750.
Thiamine <=> 5-(2-Hydroxyethyl)-4-methylthiazole + 4-Amino-5-hydroxymethyl-2-methylpyrimidine. Thiamine + H2O <=> 4-Amino-5-hydroxymethyl-2-methylpyrimidine + 5-(2-Hydroxyethyl)-4-methylthiazole + H+ (R02133, EC 3.5.99.2). Catalysed by thiaminase (transcriptional activator TenA): AWM70_06315.
N-Formyl-4-amino-5-aminomethyl-2-methylpyrimidine <=> 4-Amino-5-aminomethyl-2-methylpyrimidine. N-Formyl-4-amino-5-aminomethyl-2-methylpyrimidine + H2O <=> 4-Amino-5-aminomethyl-2-methylpyrimidine + Formate (R11313, EC 3.5.1.-). Catalysed by formylaminopyrimidine deformylase: AWM70_06310.
4-Amino-5-aminomethyl-2-methylpyrimidine <=> 4-Amino-5-hydroxymethyl-2-methylpyrimidine. 4-Amino-5-aminomethyl-2-methylpyrimidine + H2O <=> 4-Amino-5-hydroxymethyl-2-methylpyrimidine + Ammonia (R09993, EC 3.5.99.2). Catalysed by thiaminase (transcriptional activator TenA): AWM70_06315.
Thymine <=> Thymidine. Thymidine + Orthophosphate <=> Thymine + 2-Deoxy-D-ribose 1-phosphate (R01570, EC 2.4.2.2). Catalysed by pyrimidine-nucleoside phosphorylase: deoA; purine/pyrimidine-nucleoside phosphorylase: AWM70_07650.
Thymidine <=> dTMP. ATP + Thymidine <=> ADP + dTMP (R01567, EC 2.7.1.21). Catalysed by thymidine kinase: AWM70_02085.
dTTP <=> dTMP. dTTP + H2O <=> dTMP + Diphosphate (R11323, EC 3.6.1.-). Catalysed by nucleoside triphosphate pyrophosphatase: AWM70_13610.
Biotin <=> Biotinyl-5'-AMP. ATP + Biotin <=> Diphosphate + Biotinyl-5'-AMP (R01074, EC 6.3.4.15). Catalysed by BirA family transcriptional regulator, biotin operon repressor / biotin---[acetyl-CoA-carboxylase] ligase: AWM70_09690.
Biotinyl-5'-AMP <=> Holo-[carboxylase]. Biotinyl-5'-AMP + Apo-[carboxylase] <=> AMP + Holo-[carboxylase] (R05145, EC 6.3.4.15). Catalysed by BirA family transcriptional regulator, biotin operon repressor / biotin---[acetyl-CoA-carboxylase] ligase: AWM70_09690.
Allantoate <=> (S)-Ureidoglycine. Allantoate + H2O <=> (S)-Ureidoglycine + Ammonia + CO2 (R02423, EC 3.5.3.9). Catalysed by allantoate deiminase: AWM70_00925.
(S)-Ureidoglycolate <=> Urea. (S)-Ureidoglycolate <=> Glyoxylate + Urea (R00776, EC 4.3.2.3). Catalysed by ureidoglycolate lyase: AWM70_01940.
HCO3- <=> CO2. HCO3- + H+ <=> CO2 + H2O (R10092, EC 4.2.1.1). Catalysed by carbonic anhydrase: AWM70_08770.
(S)-Ureidoglycine <=> Glycine. (S)-Ureidoglycine + Glyoxylate <=> Glycine + Oxalureate (R10908, EC 2.6.1.112). Catalysed by (S)-ureidoglycine---glyoxylate transaminase: AWM70_00930.
Starch <=> Dextrin. Starch <=> Dextrin + Maltose (R02112, EC 3.2.1.1, 3.2.1.133). Catalysed by alpha-amylase: AWM70_20460; cyclomaltodextrinase / maltogenic alpha-amylase / neopullulanase: AWM70_08410, AWM70_20870, AWM70_20900.
Cyclomaltodextrin <=> Maltodextrin. Cyclomaltodextrin + H2O <=> Maltodextrin (R03122, EC 3.2.1.54). Catalysed by cyclomaltodextrinase / maltogenic alpha-amylase / neopullulanase: AWM70_08410, AWM70_20870, AWM70_20900.
Maltodextrin <=> Maltose. Maltodextrin + H2O <=> Maltose (R11262, EC 3.2.1.1, 3.2.1.133). Catalysed by alpha-amylase: AWM70_20460; cyclomaltodextrinase / maltogenic alpha-amylase / neopullulanase: AWM70_08410, AWM70_20870, AWM70_20900.
Maltose <=> D-Glucose. Maltose + Orthophosphate <=> D-Glucose + beta-D-Glucose 1-phosphate (R01555, EC 2.4.1.8). Catalysed by maltose phosphorylase: AWM70_20855, AWM70_22140.
S-Adenosyl-L-homocysteine <=> S-Inosyl-L-homocysteine. S-Adenosyl-L-homocysteine + H2O <=> S-Inosyl-L-homocysteine + Ammonia (R00193, EC 3.5.4.28). Catalysed by 5-methylthioadenosine/S-adenosylhomocysteine deaminase: AWM70_09655, AWM70_21740.
4a-Hydroxytetrahydrobiopterin <=> Dihydrobiopterin. 4a-Hydroxytetrahydrobiopterin <=> Dihydrobiopterin + H2O (R04734, EC 4.2.1.96). Catalysed by 4a-hydroxytetrahydrobiopterin dehydratase: AWM70_18550.
Tetrahydrobiopterin <=> 7,8-Dihydrobiopterin. Tetrahydrobiopterin + NADP+ <=> 7,8-Dihydrobiopterin + NADPH + H+ (R11765, EC 1.5.1.3). Catalysed by dihydrofolate reductase: AWM70_08485.
Naringenin <=> Naringenin 7-O-beta-D-glucoside. Naringenin 7-O-beta-D-glucoside + H2O <=> Naringenin + beta-D-Glucose (R13081, EC 3.2.1.21). Catalysed by beta-glucosidase: AWM70_08085, AWM70_09110, AWM70_12850, AWM70_13245, AWM70_17950, AWM70_19770, AWM70_20810; beta-glucosidase: AWM70_01175.
(S)-4-Hydroxymandelonitrile <=> Dhurrin. Dhurrin + H2O <=> (S)-4-Hydroxymandelonitrile + beta-D-Glucose (R10035, EC 3.2.1.21). Catalysed by beta-glucosidase: AWM70_08085, AWM70_09110, AWM70_12850, AWM70_13245, AWM70_17950, AWM70_19770, AWM70_20810; beta-glucosidase: AWM70_01175.
N-Acylsphingosine <=> Glucosylceramide. Glucosylceramide + H2O <=> D-Glucose + N-Acylsphingosine (R01498, EC 3.2.1.45). Catalysed by glucosylceramidase: AWM70_15045.
Reduced FMN <=> FMN. Reduced FMN + NADP+ <=> FMN + NADPH + H+ (R05706, EC 1.5.1.38). Catalysed by FMN reductase (NADPH): AWM70_21010.
Reduced FMN <=> Prenylated FMNH2. Dimethylallyl phosphate + Reduced FMN <=> Prenylated FMNH2 + Orthophosphate (R11225, EC 2.5.1.129). Catalysed by flavin prenyltransferase: AWM70_09855.
S-(Hydroxymethyl)glutathione <=> S-Formylglutathione. S-(Hydroxymethyl)glutathione + NAD+ <=> S-Formylglutathione + NADH + H+ (R06983, EC 1.1.1.284). Catalysed by S-(hydroxymethyl)glutathione dehydrogenase / alcohol dehydrogenase: AWM70_07680.
Molybdoenzyme molybdenum cofactor <=> Guanylyl molybdenum cofactor. Molybdoenzyme molybdenum cofactor + GTP <=> Guanylyl molybdenum cofactor + Diphosphate (R11581, EC 2.7.7.77). Catalysed by molybdenum cofactor guanylyltransferase: AWM70_17595.
Ureidoacrylate <=> Aminoacrylate. Ureidoacrylate + H2O <=> Aminoacrylate + Carbamate (R09980, EC 3.5.1.110). Catalysed by ureidoacrylate peracid hydrolase: AWM70_20075.
5-Oxoproline <=> L-Glutamate. ATP + 5-Oxoproline + 2 H2O <=> ADP + Orthophosphate + L-Glutamate (R00251, EC 3.5.2.9). Catalysed by 5-oxoprolinase (ATP-hydrolysing) subunit A: AWM70_00695.
Propanoate <=> Propanoyl-CoA. ATP + Propanoate + CoA <=> AMP + Diphosphate + Propanoyl-CoA (R00925, EC 6.2.1.1). Catalysed by acetyl-CoA synthetase: AWM70_06445, AWM70_10760.
Propanoate <=> Propanoyl phosphate. ATP + Propanoate <=> ADP + Propanoyl phosphate (R01353, EC 2.7.2.1). Catalysed by acetate kinase: AWM70_09625.
D-Tagatose 6-phosphate <=> D-Tagatose 1,6-bisphosphate. D-Tagatose 6-phosphate + ATP <=> D-Tagatose 1,6-bisphosphate + ADP (R03236, EC 2.7.1.11). Catalysed by 6-phosphofructokinase 1: AWM70_03980.
D-Tagatose 6-phosphate <=> D-Tagatose 1,6-bisphosphate. CTP + D-Tagatose 6-phosphate <=> CDP + D-Tagatose 1,6-bisphosphate (R03237, EC 2.7.1.11). Catalysed by 6-phosphofructokinase 1: AWM70_03980.
D-Tagatose 6-phosphate <=> D-Tagatose 1,6-bisphosphate. UTP + D-Tagatose 6-phosphate <=> UDP + D-Tagatose 1,6-bisphosphate (R03238, EC 2.7.1.11). Catalysed by 6-phosphofructokinase 1: AWM70_03980.
D-Tagatose 6-phosphate <=> D-Tagatose 1,6-bisphosphate. ITP + D-Tagatose 6-phosphate <=> IDP + D-Tagatose 1,6-bisphosphate (R03239, EC 2.7.1.11). Catalysed by 6-phosphofructokinase 1: AWM70_03980.
myo-Inositol 4-phosphate <=> myo-Inositol. myo-Inositol 4-phosphate + H2O <=> myo-Inositol + Orthophosphate (R01186, EC 3.1.3.25). Catalysed by myo-inositol-1(or 4)-monophosphatase: AWM70_22115.
Agmatine <=> N-Carbamoylputrescine. Agmatine + H2O <=> N-Carbamoylputrescine + Ammonia (R01416, EC 3.5.3.12). Catalysed by agmatine deiminase: AWM70_20720.
N-Carbamoylputrescine <=> Putrescine. N-Carbamoylputrescine + H2O <=> Putrescine + CO2 + Ammonia (R01152, EC 3.5.1.53). Catalysed by N-carbamoylputrescine amidase: AWM70_20725.
4-Aminobutyraldehyde <=> 4-Aminobutanoate. 4-Aminobutyraldehyde + NADP+ + H2O <=> 4-Aminobutanoate + NADPH + H+ (R01986, EC 1.2.1.3). Catalysed by aldehyde dehydrogenase (NAD+): AWM70_02095.

Name of this pathway: Metabolic pathways - Paenibacillus yonginensis
KEGG pathway pyg01100
